blankName (saracardoso/Metabolic_Models): Pyruvate metabolism
Organism: Homo sapiens
33 reactions and 47 genes.

1. MAR01568, EC 1.2.1.4, 1.2.1.5
   acetaldehyde + H2O + NAD+ → acetate + 2 H+ + NADH  (cytosol)
   Genes: ALDH3B1 or ALDH3A1 or ALDH3B2 or ALDH1A3
   Evidence: PMID 11790142, 2060039, 2549038, 4387261, 8155713, 8328987 Closed in the default model.

2. MAR04087, EC 1.1.1.38, 1.1.1.39
   malate + NAD+ → CO2 + NADH + pyruvate  (mitochondria)
   Genes: ME2 or ME3
   Evidence: PMID 15989682, 16171388, 4407365, 4778267, 7757881, 8106447

3. MAR04143, EC 6.4.1.1
   ATP + HCO3- + pyruvate → ADP + H+ + OAA + Pi  (mitochondria)
   Genes: PC
   Evidence: PMID 12437512, 7918683 Closed in the default model.

4. MAR04103, EC 4.1.1.32
   GTP + OAA → CO2 + GDP + PEP  (mitochondria)
   Genes: PCK2
   Evidence: PMID 11851336, 14505680, 728402, 8325643, 8645161 Closed in the default model.

5. MAR04280, EC 1.1.1.27
   H+ + NADH + pyruvate ⇌ L-lactate + NAD+  (mitochondria)
   Genes: LDHB or LDHA or UEVLD or LDHC or LDHAL6A or LDHAL6B
   Evidence: PMID 12042361, 17045662, 7449128, 9927705, 18253497

6. MAR04089, EC 1.1.1.38, 1.1.1.40
   malate + NADP+ → CO2 + NADPH + pyruvate  (cytosol)
   Genes: RWDD2A or ME1
   Evidence: PMID 15989682, 16171388, 1935931, 4407365, 4778267, 7757881, 8106447

7. MAR08512, EC 1.1.2.4
   D-lactate + NAD+ ⇌ H+ + NADH + pyruvate  (cytosol)
   Genes: LDHD

8. MAR04091, EC 1.1.1.38, 1.1.1.40
   malate + NADP+ → CO2 + NADPH + pyruvate  (mitochondria)
   Genes: ME2 or ME3
   Evidence: PMID 15989682, 16171388, 1935931, 4407365, 4778267, 7757881, 8106447

9. MAR04093, EC 3.1.2.1
   acetyl-CoA + H2O → acetate + CoA + H+  (cytosol)
   Genes: ACOT12
   Evidence: PMID 11322891, 12545200, 16951743, 34392, 6151837, 7696329 Closed in the default model.

10. MAR04095, EC 3.1.2.1
   acetyl-CoA + H2O → acetate + CoA + H+  (mitochondria)
   Genes: ACOT12
   Evidence: PMID 11322891, 12545200, 16951743, 34392, 6151837, 7696329 Closed in the default model.

11. MAR04101, EC 4.1.1.32
   GTP + OAA → CO2 + GDP + PEP  (cytosol)
   Genes: PCK1
   Evidence: PMID 11851336, 14505680, 728402, 8325643, 8645161 Closed in the default model.

12. MAR04193, EC 2.7.1.40
   CDP + H+ + PEP → CTP + pyruvate  (cytosol)
   Genes: PKM or PKLR
   Evidence: PMID 1009117, 7154942

13. MAR08498
   acetone + H+ + NADPH + O2 → H2O + hydroxyacetone + NADP+  (cytosol)
   Genes: CYP2E1 Closed in the default model.

14. MAR08499
   H+ + hydroxyacetone + NADPH + O2 → 2 H2O + methylglyoxal + NADP+  (cytosol)
   Genes: CYP2E1 Closed in the default model.

15. MAR03853, EC 4.4.1.5
   GSH + methylglyoxal → (R)-S-lactoylglutathione  (cytosol)
   Genes: GLO1 or GLOD4

16. MAR03857, EC 3.1.2.6
   (R)-S-lactoylglutathione + H2O → D-lactate + GSH + H+  (cytosol)
   Genes: HAGH or HAGHL

17. MAR03859, EC 1.1.2.4
   D-lactate [cytosol] + 2 ferricytochrome C [mitochondria] → 2 ferrocytochrome C [mitochondria] + 2 H+ [cytosol] + pyruvate [cytosol]
   Genes: LDHD or CYB5D1 Closed in the default model.

18. MAR08502, EC 1.1.1.1
   (R)-S-lactoylglutathione + H+ + NADH ⇌ D-lactaldehyde + GSH + NAD+  (cytosol)
   Genes: ADHFE1 or ADH6 or ADH1A or ADH7 or ADH1B or ADH5 or ADH4 or ADH1C

19. MAR08504, EC 1.2.1.3
   D-lactaldehyde + H2O + NAD+ → D-lactate + 2 H+ + NADH  (cytosol)
   Genes: ALDH3A2 or ALDH2 or ALDH1B1 or ALDH9A1 or ALDH7A1 Closed in the default model.

20. MAR08509, EC 1.1.1.21, 1.1.1.2
   D-lactaldehyde + H+ + NADPH → NADP+ + propane-1,2-diol  (cytosol)
   Genes: AKR7A2 or AKR1B1 or AKR1A1

21. MAR08507
   NAD+ + propane-1,2-diol → D-lactaldehyde + H+ + NADH  (cytosol)
   Genes: ADHFE1 or ADH6 or PTGR3 or ADH1A or ADH7 or ADH1B or ADH5 or ADH4 or ADH1C Closed in the default model.

22. MAR08508
   NAD+ + propane-1,2-diol → H+ + lactaldehyde + NADH  (cytosol)
   Genes: ADHFE1 or ADH6 or PTGR3 or ADH1A or ADH7 or ADH1B or ADH5 or ADH4 or ADH1C Closed in the default model.

23. MAR03855, EC 1.1.1.21
   H+ + lactaldehyde + NADPH → NADP+ + propane-1,2-diol  (cytosol)
   Genes: AKR1B1 or AKR1B10 Closed in the default model.

24. MAR08503, EC 1.2.1.4, 1.2.1.5
   H2O + lactaldehyde + NAD+ → 2 H+ + L-lactate + NADH  (cytosol)
   Genes: ALDH3B1 or ALDH3A2 or ALDH3A1 or ALDH3B2 or ALDH9A1 or ALDH7A1 or ALDH1A3 Closed in the default model.

25. MAR08514, EC 1.1.2.4
   2 ferricytochrome C [mitochondria] + L-lactate [cytosol] → 2 ferrocytochrome C [mitochondria] + 2 H+ [cytosol] + pyruvate [cytosol]
   Genes: LDHD or CYB5D1 Closed in the default model.

26. MAR03854, EC 1.1.1.21
   H+ + methylglyoxal + NADH → lactaldehyde + NAD+  (cytosol)
   Genes: AKR1B1 or AKR1B10 Closed in the default model.

27. MAR08497, EC 1.1.1.21, 1.1.1.2
   H+ + methylglyoxal + NADPH → hydroxyacetone + NADP+  (cytosol)
   Genes: AKR7A2 or AKR1B1 or AKR1A1

28. MAR08500, EC 1.1.1.21, 1.1.1.2
   H+ + hydroxyacetone + NADPH → NADP+ + propane-1,2-diol  (cytosol)
   Genes: AKR7A2 or AKR1B1 or AKR1A1

29. MAR08501, EC 1.1.1.79, 1.1.1.81
   H+ + methylglyoxal + NADPH → D-lactaldehyde + NADP+  (cytosol)
   Genes: GRHPR

30. MAR08506, EC 1.2.1.3
   H2O + lactaldehyde + NAD+ → 2 H+ + L-lactate + NADH  (mitochondria)
   Genes: ALDH3A2 or ALDH2 or ALDH1B1 or ALDH9A1 or ALDH7A1 Closed in the default model.

31. MAR08511, EC 3.1.2.6
   (R)-S-lactoylglutathione + H2O → D-lactate + GSH + H+  (mitochondria)
   Genes: HAGH or HAGHL

32. MAR08516
   DHAP → methylglyoxal + Pi  (cytosol)
   Genes: AUH Closed in the default model.

33. MAR08517, EC 4.2.3.3
   GAP → methylglyoxal + Pi  (cytosol) Closed in the default model.